Inositol phosphate metabolism - Rhodococcus sp. WMMA185
KEGG pathway rhw00562
Organism: Rhodococcus sp. WMMA185 (Prokaryotes > Bacteria > Actinomycetota > Rhodococcus)
Genes are placed on KEGG's reference pathway by orthology. The organism may not use every step.
Class: Metabolism > Carbohydrate metabolism

## Reactions
* 1D-myo-Inositol 3-phosphate => myo-Inositol. 1D-myo-Inositol 3-phosphate + H2O <=> myo-Inositol + Orthophosphate (R01187, EC 3.1.3.25). Catalysed by myo-inositol-1(or 4)-monophosphatase: BFN03_09195.
* 1-Phosphatidyl-D-myo-inositol => Inositol 1-phosphate. 1-Phosphatidyl-D-myo-inositol + H2O <=> Inositol 1-phosphate + 1,2-Diacyl-sn-glycerol (R03332, EC 4.6.1.13). Catalysed by 1-phosphatidylinositol phosphodiesterase: BFN03_07585, BFN03_07590.
* Inositol 1-phosphate => myo-Inositol. Inositol 1-phosphate + H2O <=> myo-Inositol + Orthophosphate (R01185, EC 3.1.3.25). Catalysed by myo-inositol-1(or 4)-monophosphatase: BFN03_09195.
* myo-Inositol <=> 2,4,6/3,5-Pentahydroxycyclohexanone. myo-Inositol + NAD+ <=> 2,4,6/3,5-Pentahydroxycyclohexanone + NADH + H+ (R01183, EC 1.1.1.18). Catalysed by myo-inositol 2-dehydrogenase / D-chiro-inositol 1-dehydrogenase: BFN03_04085.
* 2,4,6/3,5-Pentahydroxycyclohexanone <=> 3D-3,5/4-Trihydroxycyclohexane-1,2-dione. 2,4,6/3,5-Pentahydroxycyclohexanone <=> 3D-3,5/4-Trihydroxycyclohexane-1,2-dione + H2O (R02782, EC 4.2.1.44). Catalysed by inosose dehydratase: BFN03_04080.
* 3D-3,5/4-Trihydroxycyclohexane-1,2-dione => 5-Deoxy-D-glucuronate. 3D-3,5/4-Trihydroxycyclohexane-1,2-dione + H2O <=> 5-Deoxy-D-glucuronate (R08603, EC 3.7.1.22). Catalysed by 3D-(3,5/4)-trihydroxycyclohexane-1,2-dione acylhydrolase (decyclizing): BFN03_04035.
* 5-Deoxy-D-glucuronate <=> 2-Deoxy-5-keto-D-gluconic acid (R08503, EC 5.3.1.30). Catalysed by 5-deoxy-glucuronate isomerase: BFN03_04040.
* 2-Deoxy-5-keto-D-gluconic acid => 2-Deoxy-5-keto-D-gluconic acid 6-phosphate. 2-Deoxy-5-keto-D-gluconic acid + ATP <=> 2-Deoxy-5-keto-D-gluconic acid 6-phosphate + ADP (R05661, EC 2.7.1.92). Catalysed by 5-dehydro-2-deoxygluconokinase: BFN03_04050.
* 3-Oxopropanoate => Acetyl-CoA. 3-Oxopropanoate + CoA + NAD+ <=> Acetyl-CoA + CO2 + NADH + H+ (R00705, EC 1.2.1.18, 1.2.1.27). Catalysed by malonate-semialdehyde dehydrogenase (acetylating) / methylmalonate-semialdehyde dehydrogenase: BFN03_17370, BFN03_11455.
* 3-Oxopropanoate => Acetyl-CoA. 3-Oxopropanoate + CoA + NADP+ <=> Acetyl-CoA + CO2 + NADPH + H+ (R00706, EC 1.2.1.18). Catalysed by malonate-semialdehyde dehydrogenase (acetylating) / methylmalonate-semialdehyde dehydrogenase: BFN03_17370, BFN03_11455.
* Glycerone phosphate => D-Glyceraldehyde 3-phosphate. D-Glyceraldehyde 3-phosphate <=> Glycerone phosphate (R01015, EC 5.3.1.1). Catalysed by triosephosphate isomerase (TIM): BFN03_07440.
* 1D-myo-Inositol 3-phosphate => 1-Phosphatidyl-1D-myo-inositol 3-phosphate. 1D-myo-Inositol 3-phosphate + CDP-diacylglycerol <=> 1-Phosphatidyl-1D-myo-inositol 3-phosphate + CMP (R13328, EC 2.7.8.-). Catalysed by phosphatidylinositol phosphate synthase: BFN03_06715.
* myo-Inositol 4-phosphate => myo-Inositol. myo-Inositol 4-phosphate + H2O <=> myo-Inositol + Orthophosphate (R01186, EC 3.1.3.25). Catalysed by myo-inositol-1(or 4)-monophosphatase: BFN03_09195.
* D-Glucose 6-phosphate <=> 1D-myo-Inositol 3-phosphate (R07324, EC 5.5.1.4). Catalysed by myo-inositol-1-phosphate synthase: BFN03_18785.
* 1D-chiro-Inositol <=> 1-Keto-D-chiro-inositol. 1D-chiro-Inositol + NAD+ <=> 1-Keto-D-chiro-inositol + NADH + H+ (R09951, EC 1.1.1.369). Catalysed by myo-inositol 2-dehydrogenase / D-chiro-inositol 1-dehydrogenase: BFN03_04085.
